# Tryptophan metabolism - Hydrogenophaga sp. PBC
KEGG pathway hyb00380
Organism: Hydrogenophaga sp. PBC (Prokaryotes > Bacteria > Betaproteobacteria > Hydrogenophaga)
Projected from a reference pathway through KEGG orthologs, so not all of it need apply to this organism.
Class: Metabolism > Amino acid metabolism

Tryptophan metabolism, tryptophan => kynurenine => 2-aminomuconate (module M00038, partly present)
1) L-Tryptophan => L-Formylkynurenine. L-Tryptophan + Oxygen <=> L-Formylkynurenine (R00678, EC 1.13.11.11). Catalysed by tryptophan 2,3-dioxygenase: Q5W_14505.
2) L-Formylkynurenine => L-Kynurenine. L-Formylkynurenine + H2O <=> Formate + L-Kynurenine (R01959, EC 3.5.1.9). Catalysed by arylformamidase: Q5W_05085; arylformamidase: Q5W_14495.
3) L-Kynurenine => 3-Hydroxy-L-kynurenine. Reaction R01960. No gene is listed for this step.
4) 3-Hydroxy-L-kynurenine => 3-Hydroxyanthranilate. 3-Hydroxy-L-kynurenine + H2O <=> 3-Hydroxyanthranilate + L-Alanine (R02668, EC 3.7.1.3). Catalysed by kynureninase: Q5W_14500.
5) 3-Hydroxyanthranilate => 2-Amino-3-carboxymuconate semialdehyde. Reaction R02665. No gene is listed for this step.
6) 2-Amino-3-carboxymuconate semialdehyde => 2-Aminomuconate semialdehyde. 2-Amino-3-carboxymuconate semialdehyde <=> 2-Aminomuconate semialdehyde + CO2 (R04323, EC 4.1.1.45). Catalysed by aminocarboxymuconate-semialdehyde decarboxylase: Q5W_16870.
7) 2-Aminomuconate semialdehyde => 2-Aminomuconate. Reaction R03889. No gene is listed for this step.

Further reactions
3-Hydroxyanthranilate => Cinnavalininate. 2 3-Hydroxyanthranilate + 4 Oxygen <=> Cinnavalininate + 2 Superoxide + 2 Hydrogen peroxide + 2 H+ (R02670, EC 1.11.1.21, 1.11.1.6). Catalysed by catalase: Q5W_11480; catalase-peroxidase: Q5W_20505.
Indole-3-acetaldehyde => Indole-3-acetate. Indole-3-acetaldehyde + NAD+ + H2O <=> Indole-3-acetate + NADH + H+ (R02678, EC 1.2.1.3). Catalysed by aldehyde dehydrogenase (NAD+): Q5W_08060.
(Indol-3-yl)acetamide => Indole-3-acetate. (Indol-3-yl)acetamide + H2O <=> Indole-3-acetate + Ammonia (R03096, EC 3.5.1.4, 3.5.1.-). Catalysed by amidase: Q5W_18970, amiE (Q5W_21995), Q5W_22830; indoleacetamide hydrolase: Q5W_06970.
L-Formylkynurenine => Formylanthranilate. L-Formylkynurenine + H2O <=> Formylanthranilate + L-Alanine (R03936, EC 3.7.1.3). Catalysed by kynureninase: Q5W_14500.
Formylanthranilate => Anthranilate. Formylanthranilate + H2O <=> Formate + Anthranilate (R00988, EC 3.5.1.9). Catalysed by arylformamidase: Q5W_05085; arylformamidase: Q5W_14495.
L-Kynurenine => Anthranilate. L-Kynurenine + H2O <=> Anthranilate + L-Alanine (R00987, EC 3.7.1.3). Catalysed by kynureninase: Q5W_14500.
2-Oxoadipate => Glutaryl-CoA. 2-Oxoadipate + CoA + NAD+ <=> Glutaryl-CoA + CO2 + NADH + H+ (R01933, EC 1.2.1.-). Catalysed by dihydrolipoyl dehydrogenase: Q5W_11820, Q5W_11905; 2-oxoglutarate dehydrogenase E2 component (dihydrolipoamide succinyltransferase): Q5W_11825.
Glutaryl-CoA => Crotonoyl-CoA. Glutaryl-CoA + Electron-transferring flavoprotein <=> Crotonoyl-CoA + Reduced electron-transferring flavoprotein + CO2 (R02488, EC 1.3.8.6). Catalysed by glutaryl-CoA dehydrogenase: Q5W_04005.
Crotonoyl-CoA => (S)-3-Hydroxybutanoyl-CoA. (S)-3-Hydroxybutanoyl-CoA <=> Crotonoyl-CoA + H2O (R03026, EC 4.2.1.17). Catalysed by enoyl-CoA hydratase: Q5W_16240, Q5W_20105; 3-hydroxyacyl-CoA dehydrogenase / enoyl-CoA hydratase / 3-hydroxybutyryl-CoA epimerase: Q5W_11620.
(S)-3-Hydroxybutanoyl-CoA => Acetoacetyl-CoA. (S)-3-Hydroxybutanoyl-CoA + NAD+ <=> Acetoacetyl-CoA + NADH + H+ (R01975, EC 1.1.1.35). Catalysed by 3-hydroxyacyl-CoA dehydrogenase / enoyl-CoA hydratase / 3-hydroxybutyryl-CoA epimerase: Q5W_11620.
Acetoacetyl-CoA => Acetyl-CoA. 2 Acetyl-CoA <=> CoA + Acetoacetyl-CoA (R00238, EC 2.3.1.9). Catalysed by acetyl-CoA C-acetyltransferase: Q5W_00080, Q5W_06075, Q5W_09385, Q5W_11615, Q5W_13260, Q5W_19510, Q5W_20115.
5-Hydroxy-N-formylkynurenine => 5-Hydroxykynurenine. 5-Hydroxy-N-formylkynurenine + H2O <=> 5-Hydroxykynurenine + Formate (R04911, EC 3.5.1.9). Catalysed by arylformamidase: Q5W_05085; arylformamidase: Q5W_14495.
5-Hydroxyindoleacetaldehyde => 5-Hydroxyindoleacetate. 5-Hydroxyindoleacetaldehyde + NAD+ + H2O <=> 5-Hydroxyindoleacetate + H+ + NADH (R04903, EC 1.2.1.3). Catalysed by aldehyde dehydrogenase (NAD+): Q5W_08060.
